Brucella_SEED_model (jotech/gapseq): genome-scale metabolic model of an organism or community that the file does not name
File myb71.xml in the GitHub repository jotech/gapseq.

The model has 1566 reactions, 1716 metabolites and 1071 genes. Metabolites by compartment: cytosol_0 1508, extracellular_0 208.
The model file names no subsystems; reactions are grouped by the subsystem or pathway that their identifiers have in BiGG, VMH, KEGG or MetaCyc, so a group may be only a fragment of its pathway.

Subsystems (reactions, genes):
- Reactions with no subsystem: 418, 344
- Transport: 126, 220
- Exchange and demand reactions: 106, 0
- Purine metabolism: 47, 54
- Pyrimidine metabolism: 36, 39
- Arginine and proline metabolism: 31, 40
- Porphyrin and chlorophyll metabolism: 31, 21
- Glycine, serine and threonine metabolism: 30, 59
- Fatty acid biosynthesis: 28, 36
- Valine, leucine and isoleucine degradation: 24, 33
- Glycolysis / Gluconeogenesis: 24, 38
- Cysteine and methionine metabolism: 21, 21
- Fatty acid elongation: 20, 17
- Glyoxylate and dicarboxylate metabolism: 19, 29
- Histidine metabolism: 19, 32
- Pentose phosphate pathway: 19, 38
- Phenylalanine, tyrosine and tryptophan biosynthesis: 19, 24
- Lipopolysaccharide biosynthesis: 18, 11
- Pentose and glucuronate interconversions: 15, 18
- Alanine, aspartate and glutamate metabolism: 15, 33
- Folate biosynthesis: 13, 13
- Fructose and mannose metabolism: 13, 17
- Vitamin B6 metabolism: 13, 21
- Terpenoid backbone biosynthesis: 13, 9
- Ubiquinone and other terpenoid-quinone biosynthesis: 13, 21
- Propanoate metabolism: 12, 11
- Pantothenate and CoA biosynthesis: 12, 9
- Nicotinate and nicotinamide metabolism: 12, 13
- Pyruvate metabolism: 12, 19
- Citrate cycle (TCA cycle): 11, 12
- Amino sugar and nucleotide sugar metabolism: 10, 18
- Glycerophospholipid metabolism: 10, 14
- Biosynthesis of unsaturated fatty acids: 10, 1
- One carbon pool by folate: 10, 9
- Valine, leucine and isoleucine biosynthesis: 10, 9
- Lysine degradation: 10, 9
- Lysine biosynthesis: 9, 8
- Inositol phosphate metabolism: 9, 8
- Glutathione metabolism: 8, 15
- Streptomycin biosynthesis: 8, 12
- beta-Alanine metabolism: 8, 24
- Riboflavin metabolism: 8, 8
- Starch and sucrose metabolism: 8, 8
- Naphthalene degradation: 8, 7
- Phenylpropanoid biosynthesis: 8, 3
- Peptidoglycan biosynthesis: 7, 6
- Primary bile acid biosynthesis: 7, 6
- Fatty Acid Degradation: 7, 23
- Benzoate degradation: 6, 9
- Thiamine metabolism: 6, 5
- Tyrosine metabolism: 6, 9
- Anthocyanin biosynthesis: 6, 1
- Carotenoid biosynthesis: 5, 2
- Phenylalanine metabolism: 5, 10
- Ascorbate and aldarate metabolism: 5, 5
- Xylene degradation: 5, 1
- Tryptophan metabolism: 5, 3
- Ether lipid metabolism: 4, 2
- Methane metabolism: 4, 6
- Taurine and hypotaurine metabolism: 4, 5
- Geraniol degradation: 4, 5
- Steroid biosynthesis: 4, 4
- Retinol metabolism: 4, 7
- D-Glutamine and D-glutamate metabolism: 4, 5
- Isoquinoline alkaloid biosynthesis: 4, 2
- Galactose metabolism: 4, 15
- Biotin metabolism: 4, 4
- Glycerolipid metabolism: 4, 17
- Limonene and pinene degradation: 3, 2
- Polycyclic aromatic hydrocarbon degradation: 3, 2
- alpha-Linolenic acid metabolism: 3, 4
- Phosphonate and phosphinate metabolism: 3, 4
- Cyanoamino acid metabolism: 3, 5
- Carbon fixation in photosynthetic organisms: 3, 5
- Aminobenzoate degradation: 3, 7
- D-Alanine metabolism: 3, 5
- Dioxin degradation: 3, 1
- Chlorocyclohexane and chlorobenzene degradation: 3, 1
- Chloroalkane and chloroalkene degradation: 3, 8
- Drug metabolism - cytochrome P450: 3, 5
- glycerol-3-phosphate to cytochrome bo oxidase electron transfer: 2, 1
- Nitrogen metabolism: 2, 3
- Styrene degradation: 2, 2
- Fluorobenzoate degradation: 2, 1
- Carbon fixation pathways in prokaryotes: 2, 5
- Monoterpenoid biosynthesis: 2, 2
- Toluene degradation: 2, 5
- D-Arginine and D-ornithine metabolism: 2, 2
- Selenocompound metabolism: 2, 3
- superpathway of chorismate metabolism: 2, 2
- Butanoate metabolism: 2, 4
- adenosylcobalamin biosynthesis II (aerobic): 2, 2
- aerobic respiration I (cytochrome c): 2, 5
- Synthesis and degradation of ketone bodies: 2, 3
- Sulfur metabolism: 2, 2
- C5-Branched dibasic acid metabolism: 2, 5
- Zeatin biosynthesis: 2, 1
- long-chain fatty acid activation: 2, 2
- Drug metabolism - other enzymes: 2, 2
- Lipid A-core biosynthesis (E. coli K-12): 2, 0
- Biosynthesis of siderophore group nonribosomal peptides: 1, 1
- superpathway of purines degradation in plants: 1, 1
- homospermidine biosynthesis: 1, 1
- (aminomethyl)phosphonate degradation: 1, 2
- Tropane, piperidine and pyridine alkaloid biosynthesis: 1, 1
- anaerobic aromatic compound degradation (Thauera aromatica): 1, 1
- 2-deoxy-D-glucose 6-phosphate degradation: 1, 2
- pyruvate fermentation to opines: 1, 3
- Flavonoid biosynthesis: 1, 2
- L-proline biosynthesis II (from arginine): 1, 2
- poly(ribitol phosphate) wall teichoic acid biosynthesis I (B. subtilis): 1, 1
- fructan biosynthesis: 1, 1
- Steroid hormone biosynthesis: 1, 1
- citrate lyase activation: 1, 1
- Butirosin and neomycin biosynthesis: 1, 1
- Sphingolipid metabolism: 1, 1
- Clavulanic acid biosynthesis: 1, 2
- acetyl-CoA fermentation to butanoate II: 1, 2
- Lipoic acid metabolism: 1, 1
- Indole alkaloid biosynthesis: 1, 1
- L-idonate degradation: 1, 1
- superoxide radicals degradation: 1, 2
- choline-O-sulfate degradation: 1, 1
- Flavone and flavonol biosynthesis: 1, 2
- rubber biosynthesis: 1, 1
- sophoraflavanone G biosynthesis: 1, 1
- formaldehyde oxidation II (glutathione-dependent): 1, 1
- heterolactic fermentation: 1, 1
- superpathway of phospholipid biosynthesis II (plants): 1, 1
- ATP biosynthesis: 1, 6
- Isoflavonoid biosynthesis: 1, 1
- Ethylbenzene degradation: 1, 1
- Caprolactam degradation: 1, 1
- L-carnitine degradation II: 1, 1
- acetoin degradation: 1, 6
- Metabolism of xenobiotics by cytochrome P450: 1, 5
- Glycosphingolipid biosynthesis - ganglio series: 1, 1
- pyruvate fermentation to hexanol (engineered): 1, 1
- L-lysine biosynthesis V: 1, 1
- L-valine degradation I: 1, 1
- Sesquiterpenoid and triterpenoid biosynthesis: 1, 1
- Atrazine degradation: 1, 2
- superpathway of cytosolic glycolysis (plants), pyruvate dehydrogenase and TCA cycle: 1, 3
- trehalose biosynthesis I: 1, 1
- superpathway of histidine, purine, and pyrimidine biosynthesis: 1, 1
- 1,5-anhydrofructose degradation: 1, 1
- Polyketide sugar unit biosynthesis: 1, 2
- L-cysteine degradation III: 1, 1
- pentose phosphate pathway (oxidative branch) I: 1, 1
- 2'-deoxymugineic acid phytosiderophore biosynthesis: 1, 1
- superpathway of ergosterol biosynthesis I: 1, 0
- superpathway of (Kdo)2-lipid A biosynthesis: 1, 0

Biomass reaction GramNegativeBiomass auto biomass: 0.50987 Glycine + 0.00309647 K+ + 0.010648 Diisoheptadecanoylphosphatidylethanolamine + 0.00309647 Cu2+ + 0.0250106 Bactoprenyl diphosphate + 0.219088 L-Glutamine + 0.241799 L-Isoleucine + 0.0160207 dCTP + 0.0250106 Peptidoglycan polymer (n subunits) + 0.0160207 TTP + 0.00309647 Fe2+ + 0.285438 L-Lysine + 0.219088 L-Glutamate + 0.246697 L-Arginine + 0.0761465 L-Cysteine + 0.010648 Diisoheptadecanoylphosphatidylglycerol + 0.00309647 CoA + 0.352233 L-Valine + 0.0160207 dGTP + 0.00309647 Heme + 40.1102 ATP + 0.200831 L-Aspartate + 0.00309647 5-Methyltetrahydrofolate + 0.00309647 ACP + 0.00309647 Siroheme + 0.00309647 fe3 + 0.184355 L-Proline + 0.135407 GTP + 0.00309647 GSH + 0.00309647 10-Formyltetrahydrofolate + 0.00309647 Ca2+ + Protein biosynthesis + 0.00309647 Zn2+ + 35.5403 H2O + 0.00309647 Co2+ + 0.00309647 Ubiquinone-8 + 0.00309647 Cl- + 0.00309647 Pyridoxal phosphate + 0.00309647 S-Adenosyl-L-methionine + 0.211073 L-Threonine + 0.010648 phosphatidylethanolamine dioctadecanoyl + 0.120677 L-Tyrosine + 0.0908319 UTP + 0.00309647 FAD + 0.00309647 Sulfate + 0.127801 L-Methionine + 0.375389 L-Leucine + 0.010648 Dianteisoheptadecanoylphosphatidylethanolamine + 0.00309647 TPP + 0.427934 L-Alanine + DNA replication + 0.010648 Phosphatidylglycerol dioctadecanoyl + 0.010648 Anteisoheptadecanoylcardiolipin (B. subtilis) + 0.00309647 Riboflavin + 0.0160207 dATP + 0.00309647 Spermidine + 0.010648 Isoheptadecanoylcardiolipin (B. subtilis) + 0.0250106 core oligosaccharide lipid A + 0.00309647 Calomide + 0.154519 L-Phenylalanine + 0.00309647 Putrescine + 0.010648 Stearoylcardiolipin (B. subtilis) + 0.00309647 2-Demethylmenaquinone 8 + RNA transcription + 0.00309647 Mg + 0.179456 L-Serine + 0.00309647 NAD + 0.200831 L-Asparagine + 0.0472019 L-Tryptophan + 0.00309647 Tetrahydrofolate + 0.010648 Dianteisoheptadecanoylphosphatidylglycerol + 0.0841036 CTP + 0.0792636 L-Histidine + 0.00309647 NADP + 0.00309647 Menaquinone 8 + 0.00309647 Mn2+ => Biomass + 40 ADP + 39.9969 Phosphate + 0.484601 PPi + 0.00309647 apo-ACP + 0.00309647 Dimethylbenzimidazole + 0.0250106 Peptidoglycan polymer (n-1 subunits) + 0.00309647 Cobinamide + 40 H+